Histidine metabolism in Polaromonas sp. JS666
Subsystem of Polaromonas sp. JS666 (ModelSEED/ProjectNotebooks), a genome-scale metabolic model of Polaromonas sp. JS666. It holds 16 reactions and 27 genes.
The model file names no subsystems; reactions are grouped by the subsystem or pathway that their identifiers have in BiGG, VMH, KEGG or MetaCyc, so a group may be only a fragment of its pathway.

- 4-Imidazolone-5-propanoate <=> H2O + Urocanate in the cytosol. 4,5-Dihydro-4-oxo-5-imidazolepropanoate hydro-lyase (EC 4.2.1.49), encoded by peg_3364 or peg_3239.
- H2O + 4-Imidazolone-5-propanoate => N-Formimino-L-glutamate in the cytosol. 4-imidazolone-5-propanoate amidohydrolase (EC 3.5.2.7), encoded by peg_3371.
- N-Formimino-L-glutamate + H2O <=> N-Formyl-L-glutamate + NH3 in the cytosol. N-Formimino-L-glutamate iminohydrolase (EC 3.5.3.13), encoded by peg_3372.
- H2O + N-Formyl-L-glutamate <=> Formate + L-Glutamate in the cytosol. N-Formyl-L-glutamate amidohydrolase (EC 3.5.1.68), encoded by peg_3237.
- 2-Oxoglutarate + L-histidinol-phosphate <=> imidazole acetol-phosphate + L-Glutamate in the cytosol. 5-Amino-2-oxopentanoate:2-oxoglutarate aminotransferase (EC 2.6.1.9), encoded by peg_2384 or peg_3129.
- PRPP + ATP => PPi + Phosphoribosyl-ATP in the cytosol. 1-(5-Phospho-D-ribosyl)-ATP:pyrophosphate phosphoribosyl-transferase (EC 2.4.2.17), encoded by peg_3131 and peg_314.
- H2O + Phosphoribosyl-ATP => Phosphoribosyl-AMP + PPi in the cytosol. Phosphoribosyl-ATP pyrophosphohydrolase (EC 3.6.1.31), encoded by peg_3124 and peg_3123.
- Phosphoribosyl-AMP + H2O <=> phosphoribosylformiminoaicar-phosphate in the cytosol. 1-(5-phospho-D-ribosyl)-AMP 1,6-hydrolase (EC 3.5.4.19), encoded by peg_3124 and peg_3123.
- phosphoribosylformiminoaicar-phosphate <=> phosphoribulosylformimino-AICAR-phosphate in the cytosol. N-(5'-Phospho-D-ribosylformimino)-5-amino-1- (EC 5.3.1.16), encoded by peg_3126.
- L-Glutamine + phosphoribulosylformimino-AICAR-phosphate => D-erythro-imidazol-glycerol-phosphate + H+ + AICAR + L-Glutamate in the cytosol. Imidazole-glycerol-3-phosphate synthase (EC 2.4.2.-, 4.1.3.-, 4.3.2.10), encoded by peg_3125 and peg_3127.
- D-erythro-imidazol-glycerol-phosphate => imidazole acetol-phosphate + H2O in the cytosol. D-erythro-1-(Imidazol-4-yl)glycerol 3-phosphate hydro-lyase (EC 4.2.1.19), encoded by peg_3128.
- H2O + L-histidinol-phosphate => L-Histidinol + H+ + Phosphate in the cytosol. L-Histidinol-phosphate phosphohydrolase (EC 3.1.3.15), encoded by peg_4273.
- NAD + L-Histidinol <=> H+ + L-Histidinal + NADH in the cytosol. L-Histidinol:NAD+ oxidoreductase (EC 1.1.1.23), encoded by peg_3130.
- NAD + L-Histidinal + H2O <=> 2 H+ + NADH + L-Histidine in the cytosol. L-Histidinal:NAD+ oxidoreductase (EC 1.1.1.23), encoded by peg_3130.
- L-Histidine => NH3 + Urocanate in the cytosol. L-Histidine ammonia-lyase (EC 4.3.1.3), encoded by peg_3246 or peg_3363 or peg_3243.
- NAD + Imidazole acetaldehyde + H2O <=> 2 H+ + NADH + 4-Imidazoleacetate in the cytosol. Imidazole acetaldehyde:NAD+ oxidoreductase (EC 1.2.1.3), encoded by peg_1653 or peg_1122 or peg_4925 or peg_789 or peg_5195 or peg_3623 or peg_5095.